Aminobenzoate degradation in Listeria monocytogenes Finland 1998
Subsystem of Path2Models BMID000000142673, a genome-scale metabolic model of Listeria monocytogenes Finland 1998. It holds 2 reactions and 3 genes.
The model assigns no subsystems; reactions are grouped by the KEGG pathway of their KEGG reaction, so a group may be only a fragment of its pathway. Arrows are two-way because the pipeline did not curate directions.

1. Benzoyl phosphate phosphohydrolase (MNXR59251_i), EC 3.6.1.7
   H2O + Benzoyl phosphate <-> 2 H(+) + benzoate + phosphate  (intracellular)
   Genes: LMLG_1969

2. Acylamide aminohydrolase (MNXR9831_i), EC 3.5.1.13, 3.5.1.4, 3.5.5.1
   H2O + benzamide <-> NH4(+) + benzoate  (intracellular)
   Genes: LMLG_1221 or LMLG_2468

Genes: LMLG_1969, LMLG_1221, LMLG_2468